One subsystem of Lactobacillus heilongjiangensis DSM 28069 (Tjmoutinho/Lactobacillus), a genome-scale metabolic model of Companilactobacillus heilongjiangensis: 4 reactions and 4 genes.
The model file names no subsystems; reactions are grouped by the subsystem or pathway that their identifiers have in BiGG, VMH, KEGG or MetaCyc, so a group may be only a fragment of its pathway.

1. (1S,2R)-1-C-(indol-3-yl)glycerol 3-phosphate D-glyceraldehyde-3-phosphate-lyase, EC 4.1.2.8, 4.2.1.20
   Indoleglycerol phosphate <-> Glyceraldehyde3-phosphate + indol  (cytosol)
   Genes: 1074467_._3_._peg_._1918 and 1074467_._3_._peg_._1919

2. L-serine hydro-lyase (adding indole; L-tryptophan-forming), EC 4.2.1.122, 4.2.1.20
   L-Serine + indol -> H2O + L-Tryptophan  (cytosol)
   Genes: 1074467_._3_._peg_._1918 and 1074467_._3_._peg_._1919

3. prephenate hydro-lyase (decarboxylating; phenylpyruvate-forming), EC 4.2.1.51, 4.2.1.91
   H+ + Prephenate -> H2O + CO2 + Phenylpyruvate  (cytosol)
   Genes: 1074467_._3_._peg_._271 or 1074467_._3_._peg_._272

4. L-arogenate hydro-lyase (decarboxylating; L-phenylalanine-forming), EC 4.2.1.51, 4.2.1.91
   H+ + Pretyrosine -> H2O + CO2 + L-Phenylalanine  (cytosol)
   Genes: 1074467_._3_._peg_._271 or 1074467_._3_._peg_._272

Subsystem: Phenylalanine, tyrosine and tryptophan biosynthesis